A KEGG organism pathway
Organism: Nocardioides sp. JS614 (Prokaryotes > Bacteria > Actinomycetota > Nocardioides) (part 6 of 9)
Derived from the reference map by orthology, which does not show that the pathway is active here.

## Further reactions
  2-Methoxy-6-all-trans-polyprenyl-1,4-benzoquinol <=> 5-Methoxy-2-methyl-3-(all-trans-polyprenyl)benzene-1,4-diol. S-Adenosyl-L-methionine + 2-Methoxy-6-all-trans-polyprenyl-1,4-benzoquinol <=> S-Adenosyl-L-homocysteine + 5-Methoxy-2-methyl-3-(all-trans-polyprenyl)benzene-1,4-diol (R09737, EC 2.1.1.201). Catalysed by demethylmenaquinone methyltransferase / 2-methoxy-6-polyprenyl-1,4-benzoquinol methylase: Noca_0519.
  UDP-glucose <=> UDP-glucuronate. UDP-glucose + H2O + 2 NAD+ <=> UDP-glucuronate + 2 NADH + 2 H+ (R00286, EC 1.1.1.22). Catalysed by UDPglucose 6-dehydrogenase: Noca_4579.
  Xylitol <=> D-Xylulose. Xylitol + NAD+ <=> D-Xylulose + NADH + H+ (R01896, EC 1.1.1.14). Catalysed by L-iditol 2-dehydrogenase: Noca_0108, Noca_1166, Noca_3165.
  D-Xylulose <=> D-Xylulose 5-phosphate. ATP + D-Xylulose <=> ADP + D-Xylulose 5-phosphate (R01639, EC 2.7.1.17). Catalysed by xylulokinase: Noca_1655, Noca_3313, Noca_3397, Noca_3685.
  4-Methylbenzyl alcohol <=> p-Tolualdehyde. 4-Methylbenzyl alcohol + NAD+ <=> p-Tolualdehyde + NADH + H+ (R05282, EC 1.1.1.90). Catalysed by aryl-alcohol dehydrogenase: Noca_1176, Noca_2120, Noca_3471.
  2-Methylbenzyl alcohol <=> 2-Methylbenzaldehyde. 2-Methylbenzyl alcohol + NAD+ <=> 2-Methylbenzaldehyde + NADH + H+ (R05348, EC 1.1.1.90). Catalysed by aryl-alcohol dehydrogenase: Noca_1176, Noca_2120, Noca_3471.
  3-Methylbenzyl alcohol <=> 3-Methylbenzaldehyde. 3-Methylbenzyl alcohol + NAD+ <=> 3-Methylbenzaldehyde + NADH + H+ (R05347, EC 1.1.1.90). Catalysed by aryl-alcohol dehydrogenase: Noca_1176, Noca_2120, Noca_3471.
  3,4-Dihydroxy-L-phenylalanine <=> 4,5-seco-Dopa. 3,4-Dihydroxy-L-phenylalanine + Oxygen <=> 4,5-seco-Dopa (R08836, EC 1.13.11.-). Catalysed by 4,5-DOPA dioxygenase extradiol: Noca_4003.
  (Z)-But-2-ene-1,2,3-tricarboxylate <=> (2S,3R)-3-Hydroxybutane-1,2,3-tricarboxylate. (2S,3R)-3-Hydroxybutane-1,2,3-tricarboxylate <=> (Z)-But-2-ene-1,2,3-tricarboxylate + H2O (R04425, EC 4.2.1.99). Catalysed by aconitate hydratase A / 2-methylisocitrate dehydratase: Noca_2876.
  5,10-Methylenetetrahydromethanopterin <=> 5-Methyl-5,6,7,8-tetrahydromethanopterin. 5,10-Methylenetetrahydromethanopterin + Reduced coenzyme F420 <=> 5-Methyl-5,6,7,8-tetrahydromethanopterin + Coenzyme F420 (R04464, EC 1.5.98.2). Catalysed by 5,10-methylenetetrahydromethanopterin reductase: Noca_0856, Noca_1630.
  (6Z,9Z,12Z,15Z,18Z,21Z)-Tetracosahexaenoyl-CoA => (2E,6Z,9Z,12Z,15Z,18Z,21Z)-Tetracosaheptaenoyl-CoA. (6Z,9Z,12Z,15Z,18Z,21Z)-Tetracosahexaenoyl-CoA + Oxygen <=> (2E,6Z,9Z,12Z,15Z,18Z,21Z)-Tetracosaheptaenoyl-CoA + Hydrogen peroxide (R07934, EC 1.3.3.6). Catalysed by acyl-CoA oxidase: Noca_0437.
  (6Z,9Z,12Z,15Z,18Z)-Tetracosapentaenoyl-CoA => (2E,6Z,9Z,12Z,15Z,18Z)-Tetracosahexaenoyl-CoA. (6Z,9Z,12Z,15Z,18Z)-Tetracosapentaenoyl-CoA + Oxygen <=> (2E,6Z,9Z,12Z,15Z,18Z)-Tetracosahexaenoyl-CoA + Hydrogen peroxide (R07950, EC 1.3.3.6). Catalysed by acyl-CoA oxidase: Noca_0437.
  N-Acetyl-L-citrulline <=> L-Citrulline. N-Acetyl-L-citrulline + H2O <=> Acetate + L-Citrulline (R09107, EC 3.5.1.16). Catalysed by acetylornithine deacetylase: Noca_3363, Noca_4506.
  Anthraniloyl-CoA <=> 2-Methylquinolin-4-ol. Anthraniloyl-CoA + 2 Malonyl-CoA <=> 2-Methylquinolin-4-ol + 3 CO2 + 3 CoA (R12049, EC 2.3.1.-). Catalysed by acyl carrier protein: Noca_1988.
  Indoleglycerol phosphate <=> Indole. Indoleglycerol phosphate <=> Indole + D-Glyceraldehyde 3-phosphate (R02340, EC 4.2.1.20). Catalysed by tryptophan synthase alpha chain: Noca_3025; tryptophan synthase beta chain: Noca_3026; tryptophan synthase beta chain: Noca_3949.
  Acetate <=> Acetyl-CoA. ATP + Acetate + CoA <=> AMP + Diphosphate + Acetyl-CoA (R00235, EC 6.2.1.1). Catalysed by acetyl-CoA synthetase: Noca_0346, Noca_0860.
  5,10-Methylenetetrahydrofolate <=> 5-Methyltetrahydrofolate. 5-Methyltetrahydrofolate + NAD+ <=> 5,10-Methylenetetrahydrofolate + NADH + H+ (R07168, EC 1.5.1.54). Catalysed by methylenetetrahydrofolate reductase (NADH): Noca_3083.
  2-Oxo-3-hydroxy-4-phosphobutanoate <=> O-Phospho-4-hydroxy-L-threonine. O-Phospho-4-hydroxy-L-threonine + 2-Oxoglutarate <=> 2-Oxo-3-hydroxy-4-phosphobutanoate + L-Glutamate (R05085, EC 2.6.1.52). Catalysed by phosphoserine aminotransferase: Noca_0730.
  Pyridoxine phosphate <=> Pyridoxal phosphate. Pyridoxine phosphate + Oxygen <=> Hydrogen peroxide + Pyridoxal phosphate (R00278, EC 1.4.3.5). Catalysed by pyridoxamine 5'-phosphate oxidase: Noca_0734.
  Fumarate <=> Succinate. Fumarate + Coenzyme M + Coenzyme B <=> Succinate + Coenzyme M 7-mercaptoheptanoylthreonine-phosphate heterodisulfide (R10660, EC 1.3.4.1). Catalysed by fumarate reductase (CoM/CoB) subunit A: Noca_0032.
  Thiamin monophosphate <=> Thiamine. Thiamin monophosphate + H2O <=> Thiamine + Orthophosphate (R02135, EC 3.1.3.100). Catalysed by ribosome biogenesis GTPase / thiamine phosphate phosphatase: Noca_1699.
  2-trans,6-trans-Farnesal <=> Farnesoic acid. 2-trans,6-trans-Farnesal + NAD+ + H2O <=> Farnesoic acid + NADH + H+ (R08146, EC 1.2.1.3). Catalysed by aldehyde dehydrogenase (NAD+): Noca_3529, Noca_3634.
  Nicotinate <=> 6-Hydroxynicotinate. Nicotinate + H2O + 2 Ferricytochrome <=> 6-Hydroxynicotinate + 2 Ferrocytochrome + 2 H+ (R09473, EC 1.17.2.1). Catalysed by nicotinate dehydrogenase subunit A: Noca_4457.
  L-Threonine <=> 2-Oxobutanoate. L-Threonine <=> 2-Oxobutanoate + Ammonia (R00996, EC 4.3.1.19). Catalysed by threonine dehydratase: Noca_0979.
  7,8-Dihydroneopterin 3'-triphosphate <=> 6-Pyruvoyltetrahydropterin. 7,8-Dihydroneopterin 3'-triphosphate <=> 6-Pyruvoyltetrahydropterin + Triphosphate (R04286, EC 4.2.3.12). Catalysed by 6-pyruvoyltetrahydropterin/6-carboxytetrahydropterin synthase: Noca_1099.
  6-Amino-6-deoxyfutalosine <=> Futalosine. 6-Amino-6-deoxyfutalosine + H2O <=> Futalosine + Ammonia (R10695, EC 3.5.4.40). Catalysed by aminodeoxyfutalosine deaminase: Noca_1355.
  Ammonia <=> L-Glutamine. ATP + L-Glutamate + Ammonia <=> ADP + Orthophosphate + L-Glutamine (R00253, EC 6.3.1.2). Catalysed by glutamine synthetase: Noca_0830, Noca_2046, Noca_2295, Noca_2587.
  Very-long-chain acyl-CoA <=> Very-long-chain alpha-carboxyacyl-CoA. ATP + Very-long-chain acyl-CoA + HCO3- <=> ADP + Orthophosphate + Very-long-chain alpha-carboxyacyl-CoA (R13256, EC 6.4.1.-). Catalysed by acetyl-CoA/propionyl-CoA/long-chain acyl-CoA carboxylase, biotin carboxylase, biotin carboxyl carrier protein: Noca_0148, Noca_3510; propionyl-CoA/long-chain acyl-CoA carboxylase carboxyl transferase subunit: Noca_3495; acyl-CoA carboxylase epsilon subunit: Noca_3496.
  Phosphoenolpyruvate <=> (2R)-O-Phospho-3-sulfolactate. (2R)-O-Phospho-3-sulfolactate <=> Sulfite + Phosphoenolpyruvate (R07476, EC 4.4.1.19). Catalysed by phosphosulfolactate synthase: Noca_4816, Noca_4839.
  (2R)-3-Sulfolactate <=> 3-Sulfopyruvate. (2R)-3-Sulfolactate + NAD+ <=> 3-Sulfopyruvate + NADH + H+ (R07136, EC 1.1.1.37). Catalysed by malate dehydrogenase: Noca_3578.
  Propanoyl-CoA <=> Propenoyl-CoA. Propanoyl-CoA + Oxygen <=> Propenoyl-CoA + Hydrogen peroxide (R12356, EC 1.3.3.6). Catalysed by acyl-CoA oxidase: Noca_0437.
  3-Oxopropanoate <=> Acetyl-CoA. 3-Oxopropanoate + CoA + NAD+ <=> Acetyl-CoA + CO2 + NADH + H+ (R00705, EC 1.2.1.18, 1.2.1.27). Catalysed by malonate-semialdehyde dehydrogenase (acetylating) / methylmalonate-semialdehyde dehydrogenase: Noca_4626.
  3-Oxopropanoate <=> Acetyl-CoA. 3-Oxopropanoate + CoA + NADP+ <=> Acetyl-CoA + CO2 + NADPH + H+ (R00706, EC 1.2.1.18). Catalysed by malonate-semialdehyde dehydrogenase (acetylating) / methylmalonate-semialdehyde dehydrogenase: Noca_4626.
  O-Phospho-L-homoserine <=> L-Threonine. O-Phospho-L-homoserine + H2O <=> L-Threonine + Orthophosphate (R01466, EC 4.2.3.1). Catalysed by threonine synthase: Noca_1628, Noca_1745, Noca_3987.
  L-Ribulose 5-phosphate <=> D-Xylulose 5-phosphate (R05850, EC 5.1.3.4). Catalysed by L-ribulose-5-phosphate 4-epimerase: Noca_0381.
  dTDP-3,4-dioxo-2,6-dideoxy-D-glucose <=> dTDP-3-amino-2,3,6-trideoxy-4-keto-D-glucose. dTDP-3,4-dioxo-2,6-dideoxy-D-glucose + L-Glutamate <=> dTDP-3-amino-2,3,6-trideoxy-4-keto-D-glucose + 2-Oxoglutarate (R06631, EC 2.6.1.-). Catalysed by dTDP-3-amino-2,3,6-trideoxy-4-keto-D-glucose/dTDP-3-amino-3,4,6-trideoxy-alpha-D-glucose/dTDP-2,6-dideoxy-D-kanosamine transaminase: Noca_4220.
  L-Serine <=> Pyruvate. L-Serine <=> Pyruvate + Ammonia (R00220, EC 4.3.1.19). Catalysed by threonine dehydratase: Noca_0979.
  3-Aminopropanal <=> beta-Alanine. 3-Aminopropanal + NAD+ + H2O <=> beta-Alanine + NADH + H+ (R00904, EC 1.2.1.3). Catalysed by aldehyde dehydrogenase (NAD+): Noca_3529, Noca_3634.
  8-Amino-7-(carboxyamino)nonanoate <=> Dethiobiotin. 8-Amino-7-(carboxyamino)nonanoate + ATP <=> Dethiobiotin + ADP + Orthophosphate (R12934, EC 6.3.3.3). Catalysed by dethiobiotin synthetase: Noca_3412.
  L-Glutamate + L-Cysteine <=> gamma-L-Glutamyl-L-cysteine. ATP + L-Glutamate + L-Cysteine <=> ADP + Orthophosphate + gamma-L-Glutamyl-L-cysteine (R00894, EC 6.3.2.2). Catalysed by glutamate---cysteine ligase / carboxylate-amine ligase: Noca_2970, Noca_3311, Noca_3702.
  L-Histidine <=> Hercynine. L-Histidine + 3 S-Adenosyl-L-methionine + H+ <=> Hercynine + 3 S-Adenosyl-L-homocysteine (R01169, EC 2.1.1.44). Catalysed by L-histidine Nalpha-methyltransferase: Noca_1639.
  UDP-2-acetamido-3-amino-2,3-dideoxy-alpha-D-glucuronate <=> UDP-2,3-diacetamido-2,3-dideoxy-alpha-D-glucuronate. Acetyl-CoA + UDP-2-acetamido-3-amino-2,3-dideoxy-alpha-D-glucuronate <=> CoA + UDP-2,3-diacetamido-2,3-dideoxy-alpha-D-glucuronate (R10100, EC 2.3.1.201). Catalysed by UDP-2-acetamido-3-amino-2,3-dideoxy-glucuronate N-acetyltransferase: Noca_4209.
  GDP-mannose <=> GDP-4-dehydro-6-deoxy-D-mannose. GDP-mannose <=> GDP-4-dehydro-6-deoxy-D-mannose + H2O (R00888, EC 4.2.1.47). Catalysed by GDPmannose 4,6-dehydratase: Noca_4181, Noca_4182, Noca_4203.
  1D-myo-Inositol 3-phosphate <=> myo-Inositol. 1D-myo-Inositol 3-phosphate + H2O <=> myo-Inositol + Orthophosphate (R01187, EC 3.1.3.25). Catalysed by myo-inositol-1(or 4)-monophosphatase: Noca_2373, Noca_2912, Noca_3679.
  1-Acyl-sn-glycerol 3-phosphate <=> Phosphatidate. Phosphatidate + CoA <=> 1-Acyl-sn-glycerol 3-phosphate + Acyl-CoA (R02241, EC 2.3.1.51). Catalysed by 1-acyl-sn-glycerol-3-phosphate acyltransferase: Noca_1494, Noca_2001, Noca_2502, Noca_3104.
  1,2-Diacyl-sn-glycerol <=> Triacylglycerol. Triacylglycerol + CoA <=> 1,2-Diacyl-sn-glycerol + Acyl-CoA (R02251, EC 2.3.1.20). Catalysed by wax synthase / diacylglycerol O-acyltransferase: Noca_1218, Noca_1396, Noca_1669, Noca_2792, Noca_3706.
  dTDP-3-oxo-4,6-dideoxy-D-glucose <=> dTDP-3-amino-3,4,6-trideoxy-D-glucose. dTDP-3-oxo-4,6-dideoxy-D-glucose + L-Glutamate <=> dTDP-3-amino-3,4,6-trideoxy-D-glucose + 2-Oxoglutarate (R06426, EC 2.6.1.106). Catalysed by dTDP-3-amino-2,3,6-trideoxy-4-keto-D-glucose/dTDP-3-amino-3,4,6-trideoxy-alpha-D-glucose/dTDP-2,6-dideoxy-D-kanosamine transaminase: Noca_4220.
  dTDP-3-oxo-2,6-dideoxy-D-glucose <=> dTDP-2,6-dideoxy-D-kanosamine (R08928). Catalysed by dTDP-3-amino-2,3,6-trideoxy-4-keto-D-glucose/dTDP-3-amino-3,4,6-trideoxy-alpha-D-glucose/dTDP-2,6-dideoxy-D-kanosamine transaminase: Noca_4220.
  Prephenate <=> 3-(4-Hydroxyphenyl)pyruvate. Prephenate + NAD+ <=> 3-(4-Hydroxyphenyl)pyruvate + CO2 + NADH + H+ (R01728, EC 1.3.1.12). Catalysed by prephenate dehydrogenase: Noca_2500.
  Benzyl alcohol <=> Benzaldehyde. Benzyl alcohol + NAD+ <=> Benzaldehyde + NADH + H+ (R01763, EC 1.1.1.90). Catalysed by aryl-alcohol dehydrogenase: Noca_1176, Noca_2120, Noca_3471.
  Choline phosphate <=> CDP-choline. CTP + Choline phosphate <=> Diphosphate + CDP-choline (R01890, EC 2.7.7.15). Catalysed by choline-phosphate cytidylyltransferase: Noca_1691.
  Phosphatidate <=> CDP-diacylglycerol. CTP + Phosphatidate <=> Diphosphate + CDP-diacylglycerol (R01799, EC 2.7.7.41). Catalysed by phosphatidate cytidylyltransferase: Noca_3239.
  Fe-coproporphyrin III <=> Heme. Fe-coproporphyrin III + 2 S-Adenosyl-L-methionine <=> Heme + 2 CO2 + 2 5'-Deoxyadenosine + 2 L-Methionine (R12002, EC 1.3.98.6). Catalysed by AdoMet-dependent heme synthase: Noca_1430, Noca_4381.
  Dihydrolipoylprotein <=> Enzyme N6-(dihydrolipoyl)lysine. Dihydrolipoylprotein + Lipoyl-carrier protein E2 <=> Glycine cleavage system H + Enzyme N6-(dihydrolipoyl)lysine (R12432, EC 2.3.1.204). Catalysed by lipoyl-[GcvH]:protein N-lipoyltransferase: Noca_0105.
  L-Arogenate <=> L-Phenylalanine. L-Arogenate <=> L-Phenylalanine + H2O + CO2 (R00691, EC 4.2.1.51). Catalysed by prephenate dehydratase: Noca_0170.
  L-Glutamate 5-semialdehyde <=> L-Glutamate. L-Glutamate 5-semialdehyde + NADP+ + H2O <=> L-Glutamate + NADPH + H+ (R13148, EC 1.2.1.88). Catalysed by 1-pyrroline-5-carboxylate dehydrogenase: Noca_0089, Noca_1220.
  Sphingosine 1-phosphate <=> Ethanolamine phosphate. Sphingosine 1-phosphate <=> Ethanolamine phosphate + Hexadecenal (R06516, EC 4.1.2.27). Catalysed by sphinganine-1-phosphate aldolase: Noca_3997.
  Betaine aldehyde <=> Betaine. Betaine aldehyde + NAD+ + H2O <=> Betaine + NADH + 2 H+ (R02565, EC 1.2.1.8). Catalysed by betaine-aldehyde dehydrogenase: Noca_3222.
  Betaine aldehyde <=> Betaine. Betaine aldehyde + NADP+ + H2O <=> Betaine + NADPH + 2 H+ (R02566, EC 1.2.1.8). Catalysed by betaine-aldehyde dehydrogenase: Noca_3222.
  D-Arginine <=> 5-Guanidino-2-oxopentanoate. D-Arginine + Acceptor + H2O <=> 5-Guanidino-2-oxopentanoate + Ammonia + Reduced acceptor (R11018, EC 1.4.99.6). Catalysed by D-arginine dehydrogenase: Noca_1837.
  UDP-N-acetyl-D-mannosamine <=> UDP-N-acetyl-D-mannosaminouronate. UDP-N-acetyl-D-mannosamine + 2 NAD+ + H2O <=> UDP-N-acetyl-D-mannosaminouronate + 2 NADH + 2 H+ (R03317, EC 1.1.1.336). Catalysed by UDP-N-acetyl-D-mannosaminuronic acid dehydrogenase: Noca_2995.
  Hexadecanoic acid <=> Palmitoyl-CoA. ATP + Hexadecanoic acid + CoA <=> AMP + Palmitoyl-CoA + Diphosphate (R01280, EC 6.2.1.3). Catalysed by long-chain-fatty-acid---CoA ligase: Noca_0491, Noca_1894, Noca_2616, Noca_2618, Noca_2987, Noca_3113, Noca_4335.
  Ubiquinone + NADH + H+ => Ubiquinol + NAD+. Ubiquinone + NADH + H+ + 4 H+ <=> Ubiquinol + NAD+ + 4 H+ (R11945, EC 7.1.1.2). Catalysed by NADH-quinone oxidoreductase subunit A: Noca_0520; NADH-quinone oxidoreductase subunit B: Noca_0521; NADH-quinone oxidoreductase subunit C: Noca_0522; NADH-quinone oxidoreductase subunit D: Noca_0523; NADH-quinone oxidoreductase subunit E: Noca_0524; NADH-quinone oxidoreductase subunit F: Noca_0525; NADH-quinone oxidoreductase subunit G: Noca_0526; NADH-quinone oxidoreductase subunit H: Noca_0527; NADH-quinone oxidoreductase subunit I: Noca_0528; NADH-quinone oxidoreductase subunit J: Noca_0529; NADH-quinone oxidoreductase subunit K: Noca_0530; NADH-quinone oxidoreductase subunit L: Noca_0531; NADH-quinone oxidoreductase subunit M: Noca_0532; NADH-quinone oxidoreductase subunit N: Noca_0533.
  D-Ribose 5-phosphate <=> 5-Phospho-alpha-D-ribose 1-diphosphate. ATP + D-Ribose 5-phosphate <=> AMP + 5-Phospho-alpha-D-ribose 1-diphosphate (R01049, EC 2.7.6.1). Catalysed by ribose-phosphate pyrophosphokinase: Noca_0909.
  D-Ribose 5-phosphate + D-Glyceraldehyde 3-phosphate + L-Glutamine <=> Pyridoxal phosphate. D-Ribose 5-phosphate + D-Glyceraldehyde 3-phosphate + L-Glutamine <=> Pyridoxal phosphate + L-Glutamate + 3 H2O + Orthophosphate (R10089, EC 4.3.3.6). Catalysed by pyridoxal 5'-phosphate synthase pdxS subunit: Noca_2381; pyridoxal 5'-phosphate synthase pdxT subunit: Noca_2382.
  2-Oxoadipate <=> Glutaryl-CoA. 2-Oxoadipate + CoA + NAD+ <=> Glutaryl-CoA + CO2 + NADH + H+ (R01933, EC 1.2.1.-). Catalysed by dihydrolipoyl dehydrogenase: Noca_2304, Noca_3518.
  Malonyl-[acyl-carrier protein] + Hexadecanoyl-[acp] <=> 3-Oxostearoyl-[acp]. Hexadecanoyl-[acp] + Malonyl-[acyl-carrier protein] <=> 3-Oxostearoyl-[acp] + Acyl-carrier protein + CO2 (R07762, EC 2.3.1.179). Catalysed by 3-oxoacyl-[acyl-carrier-protein] synthase II: Noca_1987, Noca_4118.
  3-Oxostearoyl-[acp] <=> (3R)-3-Hydroxyoctadecanoyl-[acyl-carrier protein]. 3-Oxostearoyl-[acp] + NADPH + H+ <=> (3R)-3-Hydroxyoctadecanoyl-[acyl-carrier protein] + NADP+ (R07763, EC 1.1.1.100). Catalysed by 3-oxoacyl-[acyl-carrier protein] reductase: Noca_1285, Noca_1846, Noca_1847, Noca_1857, Noca_2571, Noca_2766, Noca_2848.
  Retinol <=> Retinal. Retinol + NAD+ <=> Retinal + NADH + H+ (R02124, EC 1.1.1.1). Catalysed by alcohol dehydrogenase, propanol-preferring: Noca_2363, Noca_3322.
  CoA <=> Acyl-carrier protein. CoA + Apo-[acyl-carrier protein] <=> Adenosine 3',5'-bisphosphate + Acyl-carrier protein (R01625, EC 2.7.8.7). Catalysed by holo-[acyl-carrier protein] synthase: Noca_0897.
  Acetyl-CoA <=> Malonyl-CoA. Malonyl-CoA + Pyruvate <=> Acetyl-CoA + Oxaloacetate (R00353, EC 2.1.3.1). Catalysed by methylmalonyl-CoA carboxyltransferase 5S subunit: Noca_1247; methylmalonyl-CoA carboxyltransferase 12S subunit: Noca_1248, Noca_1249; methylmalonyl-CoA carboxyltransferase 1.3S subunit: Noca_1250.
  Acetoacetyl-CoA <=> Acetoacetate. Succinyl-CoA + Acetoacetate <=> Succinate + Acetoacetyl-CoA (R00410, EC 2.8.3.5). Catalysed by 3-oxoacid CoA-transferase subunit A: Noca_0330; 3-oxoacid CoA-transferase subunit B: Noca_0331.
  Acetoacetyl-CoA <=> (S)-3-Hydroxybutanoyl-CoA. (S)-3-Hydroxybutanoyl-CoA + NADP+ <=> Acetoacetyl-CoA + NADPH + H+ (R01976, EC 1.1.1.157). Catalysed by 3-hydroxybutyryl-CoA dehydrogenase: Noca_1784, Noca_4074, Noca_4294, Noca_4392.
  (S)-3-Hydroxybutanoyl-CoA <=> (R)-3-Hydroxybutanoyl-CoA (R03276, EC 5.1.2.3). Catalysed by 3-hydroxyacyl-CoA dehydrogenase / enoyl-CoA hydratase / 3-hydroxybutyryl-CoA epimerase: Noca_4562.
  (R)-3-Hydroxybutanoyl-CoA <=> Poly-beta-hydroxybutyrate. n (R)-3-Hydroxybutanoyl-CoA <=> Poly-beta-hydroxybutyrate + n CoA (R04254, EC 2.3.1.304). Catalysed by poly[(R)-3-hydroxyalkanoate] polymerase subunit PhaC: Noca_3995.
  Butanoyl-CoA <=> Crotonoyl-CoA. Butanoyl-CoA + NADP+ <=> Crotonoyl-CoA + NADPH + H+ (R09738, EC 1.3.1.86). Catalysed by crotonyl-CoA reductase: Noca_1795.
  3-Oxopropanoate <=> beta-Alanine. beta-Alanine + 2-Oxoglutarate <=> 3-Oxopropanoate + L-Glutamate (R00908, EC 2.6.1.19, 2.6.1.55). Catalysed by 4-aminobutyrate aminotransferase / (S)-3-amino-2-methylpropionate transaminase / 5-aminovalerate transaminase: Noca_0645, Noca_3205; taurine---2-oxoglutarate transaminase: Noca_4627.
  Propanoyl-CoA <=> Propanoyl phosphate. Propanoyl-CoA + Orthophosphate <=> Propanoyl phosphate + CoA (R00921, EC 2.3.1.8). Catalysed by phosphate acetyltransferase: Noca_2954.
  Propanoyl-CoA <=> 2-Methylacetoacetyl-CoA. Propanoyl-CoA + Acetyl-CoA <=> CoA + 2-Methylacetoacetyl-CoA (R00927, EC 2.3.1.16). Catalysed by acetyl-CoA acyltransferase: Noca_2853.
  Propanoyl-CoA <=> (S)-Methylmalonyl-CoA. (S)-Methylmalonyl-CoA + Pyruvate <=> Propanoyl-CoA + Oxaloacetate (R00930, EC 2.1.3.1). Catalysed by methylmalonyl-CoA carboxyltransferase 5S subunit: Noca_1247.
  Propanoyl-CoA <=> Enzyme N6-(S-propyldihydrolipoyl)lysine. Propanoyl-CoA + Enzyme N6-(dihydrolipoyl)lysine <=> CoA + Enzyme N6-(S-propyldihydrolipoyl)lysine (R10998, EC 2.3.1.168). Catalysed by 2-oxoisovalerate dehydrogenase E2 component (dihydrolipoyl transacylase): Noca_4507.
  L-Glutamate <=> L-Glutamine. L-Glutamine + H2O <=> L-Glutamate + Ammonia (R00256, EC 3.5.1.2, 6.3.5.5). Catalysed by carbamoyl-phosphate synthase large subunit: Noca_2431; carbamoyl-phosphate synthase small subunit: Noca_2430; phosphoribosylformylglycinamidine synthase subunit PurQ / glutaminase: Noca_4332.
  L-Glutamate <=> D-Glutamate (R00260, EC 5.1.1.3). Catalysed by glutamate racemase: Noca_1315.
  2-Oxoglutarate <=> L-Glutamate. 2 L-Glutamate + NADP+ <=> L-Glutamine + 2-Oxoglutarate + NADPH + H+ (R00114, EC 1.4.1.13). Catalysed by glutamate synthase (NADPH) large chain: Noca_3022; glutamate synthase (NADPH) small chain: Noca_3021.
  L-Glutamate <=> (S)-1-Pyrroline-5-carboxylate. (S)-1-Pyrroline-5-carboxylate + NAD+ + 2 H2O <=> L-Glutamate + NADH + H+ (R00707, EC 1.2.1.88). Catalysed by 1-pyrroline-5-carboxylate dehydrogenase: Noca_0089, Noca_1220.
  2-Oxoglutarate <=> L-Glutamate. L-Glutamate + NAD+ + H2O <=> 2-Oxoglutarate + Ammonia + NADH + H+ (R00243, EC 1.4.1.2). Catalysed by glutamate dehydrogenase: Noca_1225.
  Glycine + 2-Oxoglutarate <=> Glyoxylate + L-Glutamate. Glycine + H2O + Oxygen <=> Glyoxylate + Ammonia + Hydrogen peroxide (R00366, EC 1.4.3.3). Catalysed by D-amino-acid oxidase: Noca_1780.
  L-erythro-4-Hydroxyglutamate <=> L-1-Pyrroline-3-hydroxy-5-carboxylate. L-1-Pyrroline-3-hydroxy-5-carboxylate + NAD+ + 2 H2O <=> L-erythro-4-Hydroxyglutamate + NADH + H+ (R04444, EC 1.2.1.88). Catalysed by 1-pyrroline-5-carboxylate dehydrogenase: Noca_0089, Noca_1220.
  L-erythro-4-Hydroxyglutamate <=> L-1-Pyrroline-3-hydroxy-5-carboxylate. L-1-Pyrroline-3-hydroxy-5-carboxylate + NADP+ + 2 H2O <=> L-erythro-4-Hydroxyglutamate + NADPH + H+ (R04445, EC 1.2.1.88). Catalysed by 1-pyrroline-5-carboxylate dehydrogenase: Noca_0089, Noca_1220.
  L-erythro-4-Hydroxyglutamate <=> L-4-Hydroxyglutamate semialdehyde. L-erythro-4-Hydroxyglutamate + NADH + H+ <=> L-4-Hydroxyglutamate semialdehyde + NAD+ + H2O (R05051, EC 1.2.1.88). Catalysed by 1-pyrroline-5-carboxylate dehydrogenase: Noca_0089, Noca_1220.
  Glyoxylate <=> Glycolate. Glycolate + Acceptor <=> Glyoxylate + Reduced acceptor (R00476, EC 1.1.99.14). Catalysed by glycolate dehydrogenase FAD-linked subunit: Noca_2155, Noca_3277.
  L-Serine + Glyoxylate <=> Glycine + Hydroxypyruvate. L-Serine + Pyruvate <=> Hydroxypyruvate + L-Alanine (R00585, EC 2.6.1.51). Catalysed by alanine-glyoxylate transaminase / serine-glyoxylate transaminase / serine-pyruvate transaminase: Noca_3274.
  Pyridoxine <=> Pyridoxine phosphate. ATP + Pyridoxine <=> ADP + Pyridoxine phosphate (R01909, EC 2.7.1.35). Catalysed by pyridoxine kinase: Noca_4006.
  Glycine <=> L-2-Amino-3-oxobutanoic acid. Acetyl-CoA + Glycine <=> CoA + L-2-Amino-3-oxobutanoic acid (R00371, EC 2.3.1.29). Catalysed by glycine C-acetyltransferase: Noca_3756.
  Glycine <=> L-Threonine. L-Threonine <=> Glycine + Acetaldehyde (R00751, EC 4.1.2.48). Catalysed by threonine aldolase: Noca_3094.
  L-Threonine <=> L-2-Amino-3-oxobutanoic acid. L-Threonine + NAD+ <=> L-2-Amino-3-oxobutanoic acid + NADH + H+ (R01465, EC 1.1.1.103). Catalysed by threonine 3-dehydrogenase: Noca_3757.
  Ammonia <=> Carbamoyl phosphate. ATP + Ammonia + HCO3- <=> ADP + Carbamoyl phosphate + H2O (R00150, EC 2.7.2.2). Catalysed by carbamate kinase: Noca_1504, Noca_2426.
  Carbamoyl phosphate + Oxamate <=> Oxalureate. Carbamoyl phosphate + Oxamate <=> Orthophosphate + Oxalureate (R02937, EC 2.1.3.5). Catalysed by oxamate carbamoyltransferase subunit AllF: Noca_1485.
  L-Aspartate <=> D-Aspartate (R00491, EC 5.1.1.13). Catalysed by aspartate racemase: Noca_4055, Noca_4364.
  Pyruvate <=> (S)-Lactate. (S)-Lactate + 2 Ferricytochrome c <=> Pyruvate + 2 Ferrocytochrome c + 2 H+ (R00196, EC 1.1.2.3). Catalysed by L-lactate dehydrogenase (cytochrome): Noca_0280.
  Acetate <=> Acetyl-CoA. ATP + Acetate + CoA <=> ADP + Acetyl-CoA + Orthophosphate (R00229, EC 6.2.1.13). Catalysed by acetate---CoA ligase (ADP-forming): Noca_4811, Noca_4844.
  Acetate <=> Acetyl adenylate. ATP + Acetate <=> Diphosphate + Acetyl adenylate (R00316, EC 6.2.1.1). Catalysed by acetyl-CoA synthetase: Noca_0346, Noca_0860.
  Acetyl adenylate <=> Acetyl-CoA. Acetyl adenylate + CoA <=> AMP + Acetyl-CoA (R00236, EC 6.2.1.1). Catalysed by acetyl-CoA synthetase: Noca_0346, Noca_0860.
  Acetaldehyde <=> Acetate. Acetaldehyde + NAD+ + H2O <=> Acetate + NADH + H+ (R00710, EC 1.2.1.3). Catalysed by aldehyde dehydrogenase (NAD+): Noca_3529, Noca_3634.
  Acetaldehyde <=> Acetate. Acetaldehyde + NADP+ + H2O <=> Acetate + NADPH + H+ (R00711, EC 1.2.1.-). Catalysed by aldehyde dehydrogenase: Noca_2092.
  Acetyl phosphate <=> Acetate. Acetyl phosphate + H2O <=> Acetate + Orthophosphate (R00317, EC 3.6.1.7). Catalysed by acylphosphatase: Noca_4339.
  Pyruvate <=> L-Cysteine. L-Cysteine + H2O <=> Hydrogen sulfide + Pyruvate + Ammonia (R00782, EC 4.4.1.13). Catalysed by cysteine-S-conjugate beta-lyase: Noca_4578.
  L-Cystine <=> Thiocysteine. L-Cystine + H2O <=> Pyruvate + Ammonia + Thiocysteine (R02408, EC 4.4.1.13). Catalysed by cysteine-S-conjugate beta-lyase: Noca_4578.
  D-Alanine <=> D-Alanyl-D-alanine. ATP + 2 D-Alanine <=> ADP + Orthophosphate + D-Alanyl-D-alanine (R01150, EC 6.3.2.4). Catalysed by D-alanine-D-alanine ligase: Noca_3291, Noca_3486, Noca_4691.
  Pyruvate <=> Mercaptopyruvate. Mercaptopyruvate + Thioredoxin <=> Hydrogen sulfide + Pyruvate + Thioredoxin disulfide (R03105, EC 2.8.1.2). Catalysed by thiosulfate/3-mercaptopyruvate sulfurtransferase: Noca_2918, Noca_4230.
  D-Cysteine <=> Pyruvate. D-Cysteine + H2O <=> Hydrogen sulfide + Ammonia + Pyruvate (R01874, EC 4.4.1.15). Catalysed by D-cysteine desulfhydrase: Noca_4819, Noca_4836.
  Pyruvate <=> Acetate. Pyruvate + Ubiquinone + H2O <=> Acetate + Ubiquinol + CO2 (R03145, EC 1.2.5.1). Catalysed by pyruvate dehydrogenase (quinone): Noca_4175.
  L-Cysteine + [Enzyme]-cysteine <=> [Enzyme]-S-sulfanylcysteine. [Enzyme]-cysteine + L-Cysteine <=> [Enzyme]-S-sulfanylcysteine + L-Alanine (R07460, EC 2.8.1.7). Catalysed by cysteine desulfurase: Noca_3142, Noca_3446.
  Taurine <=> Sulfoacetaldehyde. Taurine + 2-Oxoglutarate <=> Sulfoacetaldehyde + L-Glutamate (R01684, EC 2.6.1.55). Catalysed by taurine---2-oxoglutarate transaminase: Noca_4627.
  Phosphoenolpyruvate <=> Pyruvate. Nucleoside triphosphate + Pyruvate <=> NDP + Phosphoenolpyruvate (R02320, EC 2.7.1.40). Catalysed by pyruvate kinase: Noca_3020.
  Phosphoenolpyruvate <=> Enolpyruvoyl-2-diphospho-5'-guanosine. Phosphoenolpyruvate + GTP <=> Enolpyruvoyl-2-diphospho-5'-guanosine + Diphosphate (R12646, EC 2.7.7.105). Catalysed by 2-phospho-L-lactate/phosphoenolpyruvate guanylyltransferase: Noca_0815, Noca_0865, Noca_3295.
  Enolpyruvoyl-2-diphospho-5'-guanosine <=> Dehydro coenzyme F420-0. Enolpyruvoyl-2-diphospho-5'-guanosine + 7,8-Didemethyl-8-hydroxy-5-deazariboflavin <=> GMP + Dehydro coenzyme F420-0 (R12648, EC 2.7.8.28). Catalysed by LPPG:FO 2-phospho-L-lactate transferase: Noca_1410.
  Oxaloacetate <=> L-Aspartate. L-Aspartate + H2O + Oxygen <=> Oxaloacetate + Ammonia + Hydrogen peroxide (R00357, EC 1.4.3.16). Catalysed by L-aspartate oxidase: Noca_0462.
  2-Oxoglutarate <=> Succinyl-CoA. 2-Oxoglutarate + CoA + NAD+ <=> Succinyl-CoA + CO2 + NADH + H+ (R08549, EC 1.2.1.105). Catalysed by dihydrolipoyl dehydrogenase: Noca_2304, Noca_3518; multifunctional 2-oxoglutarate metabolism enzyme: Noca_1737.
  D-Glutamate <=> D-Glutamine. D-Glutamine + H2O <=> D-Glutamate + Ammonia (R01579, EC 3.5.1.2). Catalysed by phosphoribosylformylglycinamidine synthase subunit PurQ / glutaminase: Noca_4332.
  (3S)-Citramalyl-CoA <=> Itaconyl-CoA. (3S)-Citramalyl-CoA <=> Itaconyl-CoA + H2O (R02491, EC 4.2.1.56). Catalysed by itaconyl-CoA hydratase: Noca_4064.
  5'-Methylthioadenosine <=> 5'-S-Methyl-5'-thioinosine. 5'-Methylthioadenosine + H2O <=> 5'-S-Methyl-5'-thioinosine + Ammonia (R09660, EC 3.5.4.31). Catalysed by 5-methylthioadenosine/S-adenosylhomocysteine deaminase: Noca_4100, Noca_4106.
  2-Hydroxy-2,4-pentadienoate <=> 2-Hydroxy-6-oxonona-2,4-diene-1,9-dioate. 2-Hydroxy-2,4-pentadienoate + Succinate <=> 2-Hydroxy-6-oxonona-2,4-diene-1,9-dioate + H2O (R02603, EC 3.7.1.14). Catalysed by 2-hydroxy-6-oxonona-2,4-dienedioate hydrolase: Noca_2141.
  2-Methylpropanoyl-CoA <=> 2-Methylprop-2-enoyl-CoA. 2-Methylpropanoyl-CoA + Acceptor <=> 2-Methylprop-2-enoyl-CoA + Reduced acceptor (R02661, EC 1.3.8.5, 1.3.8.7). Catalysed by acyl-CoA dehydrogenase: Noca_0046, Noca_1832, Noca_2604, Noca_3866, Noca_4130, Noca_4554; short-chain 2-methylacyl-CoA dehydrogenase: Noca_3506.

This pathway is Metabolic pathways - Nocardioides sp. JS614.
KEGG pathway nca01100
